Transport in an organism or community that the file does not name
Subsystem of minNW_allOutput (diCenzo-GC/Tn-Core), a genome-scale metabolic model of an organism or community that the file does not name. It holds 23 reactions and 59 genes.
The model file names no subsystems; reactions are grouped by the subsystem or pathway that their identifiers have in BiGG, VMH, KEGG or MetaCyc, so a group may be only a fragment of its pathway.

reaction | equation | compartment | EC | gene rule | PMID
magnesium transport in/out via permease (no H+) | Mg [cytosol] <-> Mg [extracellular space] | several | 1.A.35.-.- | (smc00874 or smc00399) or smc01261 | -
Sulfate-ABC transport | ATP [cytosol] + H2O [cytosol] + Sulfate [extracellular space] -> H+ [cytosol] + ADP [cytosol] + Phosphate [cytosol] + Sulfate [cytosol] | several | 3.6.3.25 | smb21132 and (smb21130 or sma2067) and (sma2069 or smb21133) and smb21131 | -
potassium transport in via proton symport (periplasm) | H+ [extracellular space] + K+ [extracellular space] <-> H+ [cytosol] + K+ [cytosol] | several | 2.A.37.-.- | (smc00937 and sma1691 and smc01046) or smc00873 or sma1798 | -
formate dehydrogenase (quinone-8: 2 protons) | 3 H+ [cytosol] + Formate [cytosol] + Ubiquinone-8 [cytosol] -> CO2 [cytosol] + 2 H+ [extracellular space] + Ubiquinol-8 [cytosol] | several | 1.2.2.1 | sma0002 and sma0005 and sma0007 and sma0009 | -
cytochrome oxidase bo3 (ubiquinol-8: 2.5 protons) | 2.5 H+ [cytosol] + 0.5 O2 [cytosol] + Ubiquinol-8 [cytosol] -> H2O [cytosol] + 2.5 H+ [extracellular space] + Ubiquinone-8 [cytosol] | several | - | smb21488 or smb22024 or unknown genes and smc00187 and smc00188 and unknown gene) or smb21487 or unknown genes and smc02463) or smb21489 | -
PIt8 | Phosphate [extracellular space] + 3 Na+ [extracellular space] <-> Phosphate [cytosol] + 3 Na+ [cytosol] | several | 2.A.58.-.- | smb20153 or smc00233 or smb21536 | -
D-Glucose-ABC transport | ATP [cytosol] + H2O [cytosol] + D-Glucose [extracellular space] -> H+ [cytosol] + ADP [cytosol] + Phosphate [cytosol] + D-Glucose [cytosol] | several | 7.5.2.- | (smb20155 and smb20156 and smb20157 and smb20158) or (smc02471 and smc02472 and smc02473 and smc02474) or (smb20231 and smb20232 and smb20233 and smb20235) | -
Ammonia transport via diffusion | NH3 [extracellular space] <-> NH3 [cytosol] | several | - | smc03807 | -
iron (II) transport via ABC system | ATP [cytosol] + H2O [cytosol] + Fe2+ [extracellular space] -> H+ [cytosol] + ADP [cytosol] + Phosphate [cytosol] + Fe2+ [cytosol] | several | - | unknown gene | -
Biotin ABC transporter | ATP [cytosol] + H2O [cytosol] + BIOT [extracellular space] -> H+ [cytosol] + ADP [cytosol] + Phosphate [cytosol] + BIOT [cytosol] | several | - | smc00964 | -
calcium transport in/out via proton antiporter | H+ [extracellular space] + Ca2+ [cytosol] <-> H+ [cytosol] + Ca2+ [extracellular space] | several | 2.A.19.-.- | smc02224 | -
glycine reversible transport via sodium symport | Na+ [extracellular space] + Glycine [extracellular space] <-> Glycine [cytosol] + Na+ [cytosol] | several | - | smc04263 | -
Thiamin-ABC transport | ATP [cytosol] + H2O [cytosol] + Thiamin [extracellular space] -> H+ [cytosol] + ADP [cytosol] + Phosphate [cytosol] + Thiamin [cytosol] | several | 7.6.2.p | smc03869 and smc03871 and (smc03870 or smc01607) | -
Fe3+-ABC transport | ATP [cytosol] + H2O [cytosol] + fe3 [extracellular space] -> H+ [cytosol] + ADP [cytosol] + Phosphate [cytosol] + fe3 [cytosol] | several | 3.6.3.30, 7.2.2.e | smc00784 and smc00775 and unknown gene | -
H2Ot5 | H2O [cytosol] -> H2O [extracellular space] | several | - | - | -
CO2 transport via diffusion | CO2 [extracellular space] <-> CO2 [cytosol] | several | - | - | -
O2 transport via diffusion | O2 [extracellular space] <-> O2 [cytosol] | several | - | - | -
5mta transport irreversible, extracellular | 5-Methylthioadenosine [cytosol] -> 5-Methylthioadenosine [extracellular space] | several | - | unknown gene | -
Cobalt ABC transport | ATP [cytosol] + H2O [cytosol] + Co2+ [extracellular space] -> H+ [cytosol] + ADP [cytosol] + Phosphate [cytosol] + Co2+ [cytosol] | several | - | smb20056 and smb20057 and smb20058 | -
ZN2t4 | H+ [extracellular space] + K+ [extracellular space] + Zn2+ [cytosol] <-> H+ [cytosol] + K+ [cytosol] + Zn2+ [extracellular space] | several | - | smc04167 | -
Zinc-ABC transport | ATP [cytosol] + H2O [cytosol] + Zn2+ [extracellular space] -> H+ [cytosol] + ADP [cytosol] + Phosphate [cytosol] + Zn2+ [cytosol] | several | 3.A.1.15.-, 7.2.2.s | smc04244 and smc04245 and smc04243 | -
manganese transport in via proton symport | H+ [extracellular space] + Mn2+ [extracellular space] -> H+ [cytosol] + Mn2+ [cytosol] | several | 2.A.55.-.- | sma1115 | -
manganese (Mn+2) transport out via proton antiport (periplasm) | H+ [extracellular space] + Mn2+ [cytosol] <-> H+ [cytosol] + Mn2+ [extracellular space] | several | - | smc02724 | -

Genes: smc00874, smc00399, smc01261, smc04167, smb21132, smb21130, sma2067, sma2069, smb21133, smb21131, smc00937, sma1691, smc01046, smc00873, sma1798, sma0002, sma0005, sma0007, sma0009, smb21488, smb22024, smc00187, smc00188, smb21487, smc02463, smb21489, smb20153, smc00233, smb21536, smb20155, smb20156, smb20157, smb20158, smc02471, smc02472, smc02473, smc02474, smb20231, smb20232, smb20233, smb20235, smc03807, smc00964, sma1115, smc04244, smc04245, smc04243, smc02224, smc04263, smc03869, smc03871, smc03870, smc01607, smc00784, smc00775, smc02724, smb20056, smb20057, smb20058